Starch and sucrose metabolism in Gardnerella vaginalis
Subsystem of 2702.452 (emmamglass/bacterialvaginosis_interactions), a genome-scale metabolic model of Gardnerella vaginalis. It holds 12 reactions and 14 genes.
The model file names no subsystems; reactions are grouped by the subsystem or pathway that their identifiers have in BiGG, VMH, KEGG or MetaCyc, so a group may be only a fragment of its pathway.
The model names genes by KEGG entries, such as gvg:HMPREF0421_21227. These are probably homologs, not this organism's own genes.

1. 1,4-alpha-D-Glucan:orthophosphate alpha-D-glucosyltransferase, EC 2.4.1.1
   Glucose-1-phosphate + Amylose <=> Starch + Phosphate  (cytosol)
   Genes: gvg:HMPREF0421_21227 or gvh:HMPREF9231_1311 or gvh:HMPREF9231_0024 or thf:MA03_05655 or gvg:HMPREF0421_21288 or gvg:HMPREF0421_20237 or gva:HMPREF0424_0610 or cpf:CPF_1087

2. Isomaltose 6-alpha-D-glucanohydrolase, EC 3.2.1.10
   Brachiose + H2O <=> beta-D-Glucose + ALPHA-D-GLUCOSE  (cytosol)
   Genes: gvh:HMPREF9231_0082

3. Cellobiose Glucohydrolase, EC 3.2.1.21
   CELB + H2O <=> 2 beta-D-Glucose  (cytosol)
   Genes: now:GBF35_11770

4. 1,4-beta-D-Glucan glucohydrolase, EC 3.2.1.74
   Cellopentaose + H2O <=> Cellotetraose + beta-D-Glucose  (cytosol)

5. 1,4-beta-D-Glucan glucohydrolase, EC 3.2.1.74
   Cellohexaose + H2O <=> beta-D-Glucose + Cellopentaose  (cytosol)

6. 1,4-beta-D-Glucan glucohydrolase, EC 3.2.1.74
   H2O + Celloheptaose <=> beta-D-Glucose + Cellohexaose  (cytosol)

7. maltose glucohydrolase, EC 3.2.1.20
   H2O + Maltose <=> 2 ALPHA-D-GLUCOSE  (cytosol)
   Genes: gwc:GWCH70_0704

8. R06088, EC 3.2.1.20, 3.2.1.26, 3.2.1.48
   H2O + Sucrose <=> ALPHA-D-GLUCOSE + FRUCTOSE  (cytosol)
   Genes: gwc:GWCH70_0704

9. Hexokinase, EC 2.7.1.1, 2.7.1.4
   FRUCTOSE + ATP <=> ADP + H+ + 6-O-phosphonato-beta-D-fructofuranose  (cytosol)
   Genes: gvh:HMPREF9231_0350

10. D-Glucoside glucohydrolase, EC 3.2.1.21
   D-Glucoside + H2O <=> ROH + D-Glucose  (cytosol)
   Genes: now:GBF35_11770

11. Maltose alpha-D-glucosylmutase, EC 5.4.99.16
   Maltose <=> TRHL  (cytosol)
   Genes: gvg:HMPREF0421_20243

12. beta-D-Glucose 1-phosphate 1,6-phosphomutase, EC 5.4.2.6
   beta-D-Glucose 1-phosphate <=> beta-D-Glucose 6-phosphate  (cytosol)
   Genes: aarg:Aargi30884_05980